One subsystem of S44_minglc_871_04-11-2021 (andreas-wagner-uzh/community-assembly-2022), a genome-scale metabolic model of an organism or community that the file does not name: 4 reactions.
The model file names no subsystems; reactions are grouped by the subsystem or pathway that their identifiers have in BiGG, VMH, KEGG or MetaCyc, so a group may be only a fragment of its pathway.

1. 2-Hydroxy-5-methyl-cis,cis-muconic-semialdehyde formylhydrolase
   H2O + 2-Hydroxy-5-methyl-cis,cis-muconic semialdehyde -> for + 2-Hydroxy-cis-hex-2,4-dienoate  (cytosol)

2. 2-Hydroxymuconate semialdehyde
   H2O + NAD + 2-Hydroxy-5-methyl-cis,cis-muconic semialdehyde -> NADH + H+ + 2-Hydroxy-5-methyl-cis,cis-muconate  (cytosol)

3. 2-Hydroxy-5-methyl-cis,cis-muconate 2-Oxo-5-methyl-cis-muconate
   2-Hydroxy-5-methyl-cis,cis-muconate -> 2-Oxo-5-methyl-cis-muconate  (cytosol)

4. 2-Oxo-5-methyl-cis-muconate carboxy-lyase
   2-Oxo-5-methyl-cis-muconate -> CO2 + 2-Hydroxy-cis-hex-2,4-dienoate  (cytosol)

Subsystem: Xylene degradation